One subsystem of C_beijerinckii_13821 (DriesClose/Validation-PaRMMoSaHN), a genome-scale metabolic model of an organism or community that the file does not name: 21 reactions and 12 genes.

1. Ethanol:NAD+ oxidoreductase, EC 1.1.1.1
   NAD + Ethanol <=> H+ + NADH + Acetaldehyde  (cytosol)
   Genes: EGBHEG_21390 or EGBHEG_23635

2. Glycerol:NAD+ oxidoreductase, EC 1.1.1.1
   NAD + Glycerol <=> H+ + NADH + D-Glyceraldehyde  (cytosol)
   Genes: EGBHEG_13255 or EGBHEG_14870 or EGBHEG_21390 or EGBHEG_23635

3. L-Leucine:2-oxoglutarate aminotransferase, EC 2.6.1.42
   2-Oxoglutarate + L-Leucine <=> L-Glutamate + 4MOP  (cytosol)
   Genes: EGBHEG_18735

4. L-Valine:2-oxoglutarate aminotransferase, EC 2.6.1.42
   2-Oxoglutarate + L-Valine <=> L-Glutamate + 3-Methyl-2-oxobutanoate  (cytosol)
   Genes: EGBHEG_18735

5. L-Isoleucine:2-oxoglutarate aminotransferase, EC 2.6.1.42
   2-Oxoglutarate + L-Isoleucine <=> L-Glutamate + 3MOP  (cytosol)
   Genes: EGBHEG_18735

6. (3S)-3-Methyl-2-oxopentanoate carboxy-lyase, EC 4.1.1.72
   H+ + 3MOP => CO2 + 2-Methylbutanal  (cytosol)

7. Retinol:NAD+ oxidoreductase, EC 1.1.1.1
   NAD + Retinol <=> H+ + NADH + Retinal  (cytosol)
   Genes: EGBHEG_14345 or EGBHEG_21390 or EGBHEG_23635

8. Propane-1,3-diol:NAD+ 1-oxidoreductase, EC 1.1.1.1
   H+ + NADH + Propanal <=> NAD + Optal  (cytosol)
   Genes: EGBHEG_00960 or EGBHEG_02120 or EGBHEG_03285 or EGBHEG_09470 or EGBHEG_12345 or EGBHEG_21390 or EGBHEG_22150 or EGBHEG_23635

9. Phenylethylalcohol:NAD+ oxidoreductase, EC 1.1.1.1
   NAD + 2-phenylethanol <=> H+ + NADH + alpha-Tolualdehyde  (cytosol)
   Genes: EGBHEG_21390 or EGBHEG_23635

10. 4-Hydroxyphenylethanol:NAD+ oxidoreductase, EC 1.1.1.1
   NAD + Tyrosol <=> H+ + NADH + 4-Hydroxyphenylacetaldehyde  (cytosol)
   Genes: EGBHEG_21390 or EGBHEG_23635

11. rxn03282, EC 1.1.1.1
   NAD + 5beta-Cholestane-3alpha,7alpha,26-triol <=> H+ + NADH + 3alpha,7alpha-Dihydroxy-5beta-cholestan-26-al  (cytosol)
   Genes: EGBHEG_21390 or EGBHEG_23635

12. 3,4-Dihydroxyphenylethyleneglycol:NAD+ oxidoreductase, EC 1.1.1.1
   NAD + 3,4-Dihydroxyphenylethyleneglycol <=> H+ + NADH + 3,4-Dihydroxymandelaldehyde  (cytosol)
   Genes: EGBHEG_21390 or EGBHEG_23635

13. 3-Methylbutanol:NAD(P) oxidoreductase, EC 1.1.1.1
   NAD + Isoamyl alcohol <=> H+ + NADH + 3-Methylbutanal  (cytosol)
   Genes: EGBHEG_21390 or EGBHEG_23635

14. 1-hydroxymethylnaphthalene:NAD+ oxidoreductase, EC 1.1.1.1
   NAD + 1-Naphthalenemethanol <=> H+ + NADH + 1-Naphthaldehyde  (cytosol)
   Genes: EGBHEG_21390 or EGBHEG_23635

15. (2-naphthyl)methanol:NAD+ oxidoreductase, EC 1.1.1.1
   NAD + (2-Naphthyl)methanol <=> H+ + NADH + 2-Naphthaldehyde  (cytosol)
   Genes: EGBHEG_21390 or EGBHEG_23635

16. Trichloroethanol:NAD+ oxidoreductase, EC 1.1.1.1
   H+ + NADH + Chloral hydrate => H2O + NAD + Trichloroethanol  (cytosol)
   Genes: EGBHEG_21390 or EGBHEG_23635

17. alcophosphamide:NAD+ oxidoreductase, EC 1.1.1.1
   H+ + NADH + Aldophosphamide <=> NAD + Alcophosphamide  (cytosol)
   Genes: EGBHEG_21390 or EGBHEG_23635

18. 2-phenyl-1,3-propanediol monocarbamate:NAD+ oxidoreductase, EC 1.1.1.1
   NAD + 2-Phenyl-1,3-propanediol monocarbamate <=> H+ + NADH + 3-Carbamoyl-2-phenylpropionaldehyde  (cytosol)
   Genes: EGBHEG_21390 or EGBHEG_23635

19. 4-hydroxy-5-phenyltetrahydro-1,3-oxazin-2-one:NAD+ oxidoreductase, EC 1.1.1.1
   NAD + 4-Hydroxy-5-phenyltetrahydro-1,3-oxazin-2-one <=> H+ + NADH + 5-Phenyl-1,3-oxazinane-2,4-dione  (cytosol)
   Genes: EGBHEG_21390 or EGBHEG_23635

20. trans-3-Chloro-2-propene-1-ol:NAD+ oxidoreductase, EC 1.1.1.1
   NAD + trans-3-Chloro-2-propene-1-ol <=> H+ + NADH + 3-Chloroallyl aldehyde  (cytosol)
   Genes: EGBHEG_21390 or EGBHEG_23635

21. cis-3-Chloro-2-propene-1-ol:NAD+ oxidoreductase, EC 1.1.1.1
   NAD + cis-3-Chloro-2-propene-1-ol <=> H+ + NADH + cis-3-Chloroallyl aldehyde  (cytosol)
   Genes: EGBHEG_21390 or EGBHEG_23635

Genes: EGBHEG_21390, EGBHEG_23635, EGBHEG_13255, EGBHEG_14870, EGBHEG_18735, EGBHEG_14345, EGBHEG_00960, EGBHEG_02120, EGBHEG_03285, EGBHEG_09470, EGBHEG_12345, EGBHEG_22150

Subsystem: L-valine degradation II